One subsystem of ArabidopsisCoreModel (ankueken/network_reduction_by_balanced_complexes), a genome-scale metabolic model of Arabidopsis thaliana: 5 reactions and 4 genes.

1. Asp carbamoyltransferase, EC 2.1.3.2
   Carbamoyl phosphate + Aspartate => Orthophosphate + N-Carbamoyl-L-aspartate  (chloroplast)
   Genes: PYRB [AT3G20330]

2. DHOase_h, EC 3.5.2.3
   N-Carbamoyl-L-aspartate => H2O, water + Dihydroorotate  (chloroplast)
   Genes: PYR4 [AT4G22930]

3. DHO dehydrogenase, EC 1.3.5.2
   H+, proton + Ubiquinone + Dihydroorotate => Ubiquinol + Orotate  (mitochondria)
   Genes: PYRD [AT5G23300]

4. ORO PR-transferase, EC 2.4.2.10
   5-Phosphoribosyl 1-pyrophosphate + Orotate => H+, proton + Diphosphate, Pyrophosphate + Orotidine 5-phosphate  (cytosol)
   Genes: AT3G54470

5. OMP decarboxylase, EC 4.1.1.23
   H+, proton + Orotidine 5-phosphate => CO2, carbon dioxide + Uridine 5-phosphate  (cytosol)
   Genes: AT3G54470

Subsystem: UMP synthesis